One subsystem of Path2Models BMID000000141710, a genome-scale metabolic model of Burkholderia phymatum (strain DSM 17167 / STM815): 49 reactions and 158 genes.
The model assigns no subsystems; reactions are grouped by the KEGG pathway of their KEGG reaction, so a group may be only a fragment of its pathway. Arrows are two-way because the pipeline did not curate directions.

1. Acetyl-CoA:acetyl-CoA C-acetyltransferase, EC 2.3.1.16, 2.3.1.9
   CoA + acetoacetyl-CoA(4-) <-> 2 acetyl-CoA(4-)  (intracellular)
   Genes: Bphy_0178 or Bphy_0970 or Bphy_0975 or Bphy_1030 or Bphy_1703 or Bphy_4497 or Bphy_4922 or Bphy_4941

2. acetyl-CoA:enzyme N6-(dihydrolipoyl)lysine S-acetyltransferase, EC 2.3.1.12
   dihydrolipoylprotein + acetyl-CoA(4-) <-> CoA + [Dihydrolipoyllysine-residue acetyltransferase] S-acetyldihydrolipoyllysine  (intracellular)
   Genes: Bphy_1469 or Bphy_3758 or Bphy_6077 or Bphy_7031 or Bphy_1468 or Bphy_1470 or Bphy_1719 or Bphy_1848 or Bphy_3759 or Bphy_3760 or Bphy_5354 or Bphy_6075 or Bphy_6076 or Bphy_7029 or Bphy_7030 or Bphy_7491 or Bphy_7509

3. R03270, EC 1.2.4.1
   H(+) + [Dihydrolipoyllysine-residue acetyltransferase] S-acetyldihydrolipoyllysine + Thiamine diphosphate <-> 2-Hydroxyethyl-ThPP + Enzyme N6-(lipoyl)lysine  (intracellular)
   Genes: Bphy_1470 or Bphy_1848 or Bphy_3759 or Bphy_3760 or Bphy_6075 or Bphy_6076 or Bphy_7029 or Bphy_7030 or Bphy_7491 or Bphy_7509 or Bphy_1468 or Bphy_1469 or Bphy_1719 or Bphy_3758 or Bphy_5354 or Bphy_6077 or Bphy_7031

4. pyruvate:thiamin diphosphate acetaldehydetransferase (decarboxylating), EC 1.2.4.1, 2.2.1.6, 4.1.1.1
   H(+) + H(+) + pyruvate + Thiamine diphosphate <-> CO(2) + 2-Hydroxyethyl-ThPP  (intracellular)
   Genes: Bphy_1470 or Bphy_1848 or Bphy_3759 or Bphy_3760 or Bphy_6075 or Bphy_6076 or Bphy_7029 or Bphy_7030 or Bphy_7491 or Bphy_7509 or Bphy_2021 or Bphy_2022 or Bphy_2084 or Bphy_3016 or Bphy_5007 or Bphy_1468 or Bphy_1469 or Bphy_1719 or Bphy_3758 or Bphy_5354 or Bphy_6077 or Bphy_7031 or MetaCyc_GI4Z_5173_MONOMER or MetaCyc_GI4Z_6154_MONOMER or MetaCyc_GI4Z_7107_MONOMER or MetaCyc_GI4Z_3834_MONOMER or MetaCyc_GI4Z_1507_MONOMER

5. GTP:oxaloacetate carboxy-lyase (adding GTP;phosphoenolpyruvate-forming), EC 4.1.1.32
   H(+) + oxaloacetate + GTP <-> CO(2) + GDP(2-) + phosphoenolpyruvate  (intracellular)
   Genes: Bphy_0030 or Bphy_2180 or Bphy_5925 or MetaCyc_GI4Z_31_MONOMER

6. ITP:oxaloacetate carboxy-lyase (adding ITP; phosphoenolpyruvate-forming), EC 4.1.1.32, 4.1.1.49
   H(+) + CO(2) + phosphoenolpyruvate + IDP <-> ITP(3-) + oxaloacetate  (intracellular)
   Genes: Bphy_0030 or Bphy_2180 or Bphy_5925

7. (S)-malate:NAD+ oxidoreductase, EC 1.1.1.299, 1.1.1.37, 1.1.1.38
   H(+) + NADH(2-) + oxaloacetate <-> NAD(+) + (S)-malate  (intracellular)
   Genes: Bphy_4358 or MetaCyc_GI4Z_1345_MONOMER

8. (S)-malate hydro-lyase (fumarate-forming), EC 4.2.1.2
   H2O + fumarate(2-) <-> (S)-malate  (intracellular)
   Genes: Bphy_0795 or Bphy_1941 or MetaCyc_GI4Z_809_MONOMER

9. (S)-Malate:NADP+ oxidoreductase(oxaloacetate-decarboxylating), EC 1.1.1.38, 1.1.1.39, 1.1.1.40, 4.1.1.3
   CO(2) + pyruvate + NADPH <-> NADP(+) + (S)-malate  (intracellular)
   Genes: Bphy_2604 or Bphy_2869 or MetaCyc_GI4Z_4432_MONOMER or MetaCyc_GI4Z_2443_MONOMER or MetaCyc_GI4Z_2656_MONOMER or MetaCyc_GI4Z_2937_MONOMER

10. acetyl-CoA:glyoxylate C-acetyltransferase (thioester-hydrolysing, carboxymethyl-forming), EC 2.3.3.9, 4.1.3.2
   H2O + acetyl-CoA(4-) + glyoxylate <-> H(+) + CoA + (S)-malate  (intracellular)
   Genes: Bphy_1372 or Bphy_6610 or MetaCyc_GI4Z_6688_MONOMER or MetaCyc_GI4Z_1403_MONOMER

11. (S)-malate:NAD+ oxidoreductase (decarboxylating), EC 1.1.1.38, 1.1.1.39, 1.1.1.40, 4.1.1.3
   NAD(+) + (S)-malate <-> NADH(2-) + CO(2) + pyruvate  (intracellular)
   Genes: Bphy_2604 or Bphy_2869 or MetaCyc_GI4Z_4432_MONOMER or MetaCyc_GI4Z_2443_MONOMER

12. phosphate:oxaloacetate carboxy-lyase (adding phosphate;phosphoenolpyruvate-forming), EC 4.1.1.31
   H(+) + oxaloacetate + phosphate <-> CO(2) + H2O + phosphoenolpyruvate  (intracellular)
   Genes: Bphy_2180 or Bphy_5925 or Bphy_0030

13. pyruvate:ubiquinone oxidoreductase, EC 1.2.5.1
   H2O + pyruvate + Ubiquinone <-> CO(2) + acetate + Ubiquinol  (intracellular)
   Genes: Bphy_5095 or Bphy_5492

14. Acetaldehyde:NAD+ oxidoreductase, EC 1.17.1.4, 1.2.1.18, 1.2.1.19, 1.2.1.21, 1.2.1.22, 1.2.1.24, 1.2.1.28, 1.2.1.3, 1.2.1.31, 1.2.1.32, 1.2.1.36, 1.2.1.39, 1.2.1.41, 1.2.1.46, 1.2.1.47, 1.2.1.48, 1.2.1.5, 1.2.1.69, 1.2.1.8, 1.5.1.12
   H2O + acetaldehyde + NAD(+) <-> 2 H(+) + NADH(2-) + acetate  (intracellular)
   Genes: Bphy_0010 or Bphy_2174 or Bphy_3885 or Bphy_4653 or Bphy_4949 or Bphy_5796 or Bphy_6577 or Bphy_6831 or MetaCyc_GI4Z_7484_MONOMER or MetaCyc_GI4Z_5875_MONOMER or MetaCyc_GI4Z_6236_MONOMER or MetaCyc_GI4Z_6296_MONOMER or MetaCyc_GI4Z_6604_MONOMER or MetaCyc_GI4Z_6650_MONOMER or MetaCyc_GI4Z_6655_MONOMER or MetaCyc_GI4Z_6672_MONOMER or MetaCyc_GI4Z_6791_MONOMER or MetaCyc_GI4Z_6897_MONOMER or MetaCyc_GI4Z_6909_MONOMER or MetaCyc_GI4Z_6918_MONOMER or MetaCyc_GI4Z_6920_MONOMER or MetaCyc_GI4Z_6929_MONOMER or MetaCyc_GI4Z_6942_MONOMER or MetaCyc_GI4Z_3267_MONOMER or MetaCyc_GI4Z_3580_MONOMER or MetaCyc_GI4Z_3636_MONOMER or MetaCyc_GI4Z_3776_MONOMER or MetaCyc_GI4Z_3933_MONOMER or MetaCyc_GI4Z_3959_MONOMER or MetaCyc_GI4Z_4315_MONOMER or MetaCyc_GI4Z_4515_MONOMER or MetaCyc_GI4Z_4612_MONOMER or MetaCyc_GI4Z_4727_MONOMER or MetaCyc_GI4Z_4774_MONOMER or MetaCyc_GI4Z_4910_MONOMER or MetaCyc_GI4Z_5023_MONOMER or MetaCyc_GI4Z_5518_MONOMER or MetaCyc_GI4Z_10_MONOMER or MetaCyc_GI4Z_1315_MONOMER or MetaCyc_GI4Z_2133_MONOMER or MetaCyc_GI4Z_2224_MONOMER

15. ATP:acetate phosphotransferase, EC 2.7.2.1, 2.7.2.15
   acetyl phosphate(2-) + ADP <-> acetate + ATP  (intracellular)
   Genes: Bphy_3686 or MetaCyc_GI4Z_3756_MONOMER

16. Acetyl-CoA hydrolase, EC 3.1.2.1
   H2O + acetyl-CoA(4-) <-> H(+) + CoA + acetate  (intracellular)
   Genes: Bphy_5077 or MetaCyc_GI4Z_5155_MONOMER

17. Acetyl-CoA:propanoate CoA-transferase, EC 2.8.3.1
   acetate + propionyl-CoA(4-) <-> acetyl-CoA(4-) + propionate  (intracellular)
   Genes: Bphy_4273

18. acetyl-CoA:3-methyl-2-oxobutanoate C-acetyltransferase (thioester-hydrolysing, carboxymethyl-forming), EC 2.3.3.13, 4.1.3.12
   H2O + acetyl-CoA(4-) + 3-methyl-2-oxobutanoate <-> H(+) + CoA + (2S)-2-isopropylmalate(2-)  (intracellular)
   Genes: Bphy_0304 or Bphy_2017 or MetaCyc_GI4Z_2067_MONOMER or MetaCyc_GI4Z_308_MONOMER

19. acetyl-CoA:2-oxoglutarate C-acetyltransferase (thioester-hydrolysing, carboxymethyl forming), EC 2.3.3.14, 4.1.3.21
   H2O + 2-oxoglutarate + acetyl-CoA(4-) <-> H(+) + (2R)-homocitrate + CoA  (intracellular)
   Genes: Bphy_7741 or MetaCyc_GI4Z_7818_MONOMER

20. acetaldehyde:NAD+ oxidoreductase (CoA-acetylating), EC 1.2.1.10
   H(+) + NADH(2-) + acetyl-CoA(4-) <-> CoA + acetaldehyde + NAD(+)  (intracellular)
   Genes: Bphy_3511 or Bphy_4538 or MetaCyc_GI4Z_7484_MONOMER or MetaCyc_GI4Z_5875_MONOMER or MetaCyc_GI4Z_6236_MONOMER or MetaCyc_GI4Z_6296_MONOMER or MetaCyc_GI4Z_6604_MONOMER or MetaCyc_GI4Z_6650_MONOMER or MetaCyc_GI4Z_6655_MONOMER or MetaCyc_GI4Z_6672_MONOMER or MetaCyc_GI4Z_6791_MONOMER or MetaCyc_GI4Z_6897_MONOMER or MetaCyc_GI4Z_6909_MONOMER or MetaCyc_GI4Z_6918_MONOMER or MetaCyc_GI4Z_6920_MONOMER or MetaCyc_GI4Z_6929_MONOMER or MetaCyc_GI4Z_6942_MONOMER or MetaCyc_GI4Z_3267_MONOMER or MetaCyc_GI4Z_3580_MONOMER or MetaCyc_GI4Z_3636_MONOMER or MetaCyc_GI4Z_3776_MONOMER or MetaCyc_GI4Z_3933_MONOMER or MetaCyc_GI4Z_3959_MONOMER or MetaCyc_GI4Z_4315_MONOMER or MetaCyc_GI4Z_4515_MONOMER or MetaCyc_GI4Z_4612_MONOMER or MetaCyc_GI4Z_4727_MONOMER or MetaCyc_GI4Z_4774_MONOMER or MetaCyc_GI4Z_4910_MONOMER or MetaCyc_GI4Z_5023_MONOMER or MetaCyc_GI4Z_5518_MONOMER or MetaCyc_GI4Z_10_MONOMER or MetaCyc_GI4Z_1315_MONOMER or MetaCyc_GI4Z_2133_MONOMER or MetaCyc_GI4Z_2224_MONOMER

21. Acetaldehyde:NADP+ oxidoreductase, EC 1.2.1.3, 1.2.1.4, 1.2.1.5
   H2O + NADP(+) + acetaldehyde <-> 2 H(+) + acetate + NADPH  (intracellular)
   Genes: Bphy_0010 or Bphy_2174 or Bphy_3885 or Bphy_4653 or Bphy_4949 or Bphy_5796 or Bphy_6577 or Bphy_6831 or MetaCyc_GI4Z_3580_MONOMER or MetaCyc_GI4Z_4612_MONOMER

22. ATP:acetate adenylyltransferase, EC 6.2.1.1
   H(+) + acetate + ATP <-> diphosphate(3-) + acetyl AMP  (intracellular)
   Genes: Bphy_1850 or Bphy_1938 or Bphy_4939 or Bphy_5127 or Bphy_7028

23. acetyl adenylate:CoA acetyltransferase, EC 6.2.1.1
   H(+) + AMP + acetyl-CoA(4-) <-> CoA + acetyl AMP  (intracellular)
   Genes: Bphy_1850 or Bphy_1938 or Bphy_4939 or Bphy_5127 or Bphy_7028

24. diphosphate:acetate phosphotransferase, EC 2.7.2.12
   acetyl phosphate(2-) + phosphate <-> diphosphate(3-) + acetate  (intracellular)
   Genes: Bphy_3686

25. Acetyl phosphate phosphohydrolase, EC 3.6.1.7
   H2O + acetyl phosphate(2-) <-> H(+) + acetate + phosphate  (intracellular)
   Genes: Bphy_4125

26. Acetate:CoA ligase (ADP-forming), EC 6.2.1.13
   CoA + acetate + ATP <-> acetyl-CoA(4-) + ADP + phosphate  (intracellular)
   Genes: Bphy_1850 or Bphy_1938 or Bphy_4939 or Bphy_5127 or Bphy_7028 or MetaCyc_GI4Z_7106_MONOMER or MetaCyc_GI4Z_1982_MONOMER

27. acetyl-CoA:phosphate acetyltransferase, EC 2.3.1.8
   CoA + acetyl phosphate(2-) <-> acetyl-CoA(4-) + phosphate  (intracellular)
   Genes: Bphy_3685 or Bphy_6206 or MetaCyc_GI4Z_6284_MONOMER

28. Acetyl-CoA:carbon-dioxide ligase (ADP-forming), EC 6.4.1.2
   H(+) + malonyl-CoA(5-) + ADP + phosphate <-> acetyl-CoA(4-) + ATP + bicarbonate  (intracellular)
   Genes: Bphy_1388 or Bphy_2629 or Bphy_2630 or Bphy_4377

29. Pyruvate:carbon-dioxide ligase (ADP-forming), EC 6.4.1.1
   pyruvate + ATP + bicarbonate <-> H(+) + oxaloacetate + ADP + phosphate  (intracellular)
   Genes: MetaCyc_GI4Z_2682_MONOMER

30. (S)-Lactate:oxaloacetate oxidoreductase, EC 1.1.99.7
   pyruvate + (S)-malate <-> (S)-lactate + oxaloacetate  (intracellular)
   Genes: Bphy_3174

31. (S)-Lactate:ferricytochrome-c 2-oxidoreductase, EC 1.1.2.3
   2 H(+) + pyruvate + 2 ferrocytochrome c <-> (S)-lactate + 2 ferricytochrome c  (intracellular)
   Genes: Bphy_3174

32. (R)-Lactate:ferricytochrome-c 2-oxidoreductase, EC 1.1.2.4
   2 H(+) + pyruvate + 2 ferrocytochrome c <-> 2 ferricytochrome c + (R)-lactate  (intracellular)
   Genes: Bphy_2513

33. (R)-Lactate:NAD+ oxidoreductase, EC 1.1.1.28
   H(+) + NADH(2-) + pyruvate <-> (R)-lactate + NAD(+)  (intracellular)
   Genes: Bphy_2429 or MetaCyc_GI4Z_2479_MONOMER

34. (R)-S-Lactoylglutathione hydrolase, EC 3.1.2.6
   H(+) + (R)-lactate + glutathione <-> (R)-S-lactoylglutathionate(1-) + H2O  (intracellular)
   Genes: Bphy_0870 or MetaCyc_GI4Z_6700_MONOMER or MetaCyc_GI4Z_890_MONOMER

35. (R)-S-Lactoylglutathione methylglyoxal-lyase (isomerizing), EC 4.4.1.5
   methylglyoxal + glutathione <-> (R)-S-lactoylglutathionate(1-)  (intracellular)
   Genes: Bphy_0401 or Bphy_4478 or MetaCyc_GI4Z_406_MONOMER

36. (R)-Lactaldehyde:NAD+ 2-oxidoreductase, EC 1.2.1.21, 1.2.1.23
   H2O + NAD(+) + (R)-lactaldehyde <-> 2 H(+) + NADH(2-) + (R)-lactate  (intracellular)

37. enzyme N6-(dihydrolipoyl)lysine:NAD+ oxidoreductase, EC 1.8.1.4
   H(+) + NADH(2-) + Enzyme N6-(lipoyl)lysine <-> dihydrolipoylprotein + NAD(+)  (intracellular)
   Genes: Bphy_1468 or Bphy_1719 or Bphy_5354 or Bphy_1720 or Bphy_1721 or Bphy_6318 or Bphy_1469 or Bphy_1470 or Bphy_1848 or Bphy_3758 or Bphy_3759 or Bphy_3760 or Bphy_6075 or Bphy_6076 or Bphy_6077 or Bphy_7029 or Bphy_7030 or Bphy_7031 or Bphy_7491 or Bphy_7509

38. (R)-Lactaldehyde:NAD+ oxidoreductase, EC 1.1.1.21, 1.1.1.78, 1.1.1.79
   H(+) + NADH(2-) + methylglyoxal <-> NAD(+) + (R)-lactaldehyde  (intracellular)
   Genes: Bphy_0166 or Bphy_3184 or Bphy_6567

39. (S)-Lactate:NAD+ oxidoreductase, EC 1.1.1.27
   H(+) + NADH(2-) + pyruvate <-> (S)-lactate + NAD(+)  (intracellular)
   Genes: Bphy_3174 or MetaCyc_GI4Z_2443_MONOMER

40. (S)-lactaldehyde:NAD+ oxidoreductase, EC 1.2.1.-, 1.2.1.21, 1.2.1.22
   H2O + (S)-lactaldehyde + NAD(+) <-> 2 H(+) + NADH(2-) + (S)-lactate  (intracellular)

41. ATP:oxaloacetate carboxy-lyase (transphosphorylating;phosphoenolpyruvate-forming), EC 4.1.1.49
   CO(2) + ADP + phosphoenolpyruvate <-> ATP + oxaloacetate  (intracellular)
   Genes: Bphy_0030 or Bphy_2180 or Bphy_5925

42. (S)-malate:NADP+ oxidoreductase, EC 1.1.1.299, 1.1.1.82
   H(+) + oxaloacetate + NADPH <-> NADP(+) + (S)-malate  (intracellular)
   Genes: Bphy_4358 or MetaCyc_GI4Z_4432_MONOMER or MetaCyc_GI4Z_2443_MONOMER

43. oxaloacetate carboxy-lyase (pyruvate-forming), EC 1.1.1.38, 1.1.1.40, 4.1.1.-, 4.1.1.3
   H(+) + oxaloacetate <-> CO(2) + pyruvate  (intracellular)
   Genes: MetaCyc_GI4Z_6452_MONOMER

44. pyruvate:ferredoxin 2-oxidoreductase (CoA-acetylating), EC 1.2.7.-, 1.2.7.1
   H(+) + CO(2) + reduced ferredoxin + acetyl-CoA(4-) <-> CoA + oxidized ferredoxin + pyruvate  (intracellular)
   Genes: Bphy_1468 or Bphy_1469 or Bphy_1470 or Bphy_1719 or Bphy_1848 or Bphy_3758 or Bphy_3759 or Bphy_3760 or Bphy_5354 or Bphy_6075 or Bphy_6076 or Bphy_6077 or Bphy_7029 or Bphy_7030 or Bphy_7031 or Bphy_7491 or Bphy_7509

45. ATP:pyruvate 2-O-phosphotransferase, EC 2.7.1.40
   pyruvate + ATP <-> H(+) + ADP + phosphoenolpyruvate  (intracellular)
   Genes: Bphy_0460 or Bphy_1423 or Bphy_1099 or Bphy_1321 or MetaCyc_GI4Z_466_MONOMER

46. ATP:pyruvate,water phosphotransferase, EC 2.7.9.2
   H2O + pyruvate + ATP <-> 2 H(+) + AMP + phosphoenolpyruvate + phosphate  (intracellular)
   Genes: Bphy_1099 or Bphy_1321 or Bphy_0460 or MetaCyc_GI4Z_1352_MONOMER or MetaCyc_GI4Z_1125_MONOMER

47. NTP:pyruvate O2-phosphotransferase, EC 2.7.1.40
   pyruvate + ribonucleoside triphosphate <-> ribonucleoside diphosphate + phosphoenolpyruvate  (intracellular)
   Genes: Bphy_0460 or Bphy_1099 or Bphy_1321

48. Acetyl-CoA:formate C-acetyltransferase, EC 1.97.1.4, 2.3.1.54
   CoA + pyruvate <-> acetyl-CoA(4-) + formate  (intracellular)
   Genes: Bphy_1468 or Bphy_1469 or Bphy_1470 or Bphy_1719 or Bphy_1848 or Bphy_3758 or Bphy_3759 or Bphy_3760 or Bphy_5354 or Bphy_6075 or Bphy_6076 or Bphy_6077 or Bphy_7029 or Bphy_7030 or Bphy_7031 or Bphy_7491 or Bphy_7509

49. Succinate:ubiquinone oxidoreductase, EC 1.3.5.1
   succinate(2-) + Ubiquinone <-> Ubiquinol + fumarate(2-)  (intracellular)
   Genes: Bphy_4361 or Bphy_4362 or Bphy_4363 or Bphy_4364 or Bphy_5586 or Bphy_5587 or Bphy_5588 or Bphy_5589

Genes: Bphy_0010, Bphy_2174, Bphy_3885, Bphy_4653, Bphy_4949, Bphy_5796, Bphy_6577, Bphy_6831, MetaCyc_GI4Z_7484_MONOMER, MetaCyc_GI4Z_5875_MONOMER, MetaCyc_GI4Z_6236_MONOMER, MetaCyc_GI4Z_6296_MONOMER, MetaCyc_GI4Z_6604_MONOMER, MetaCyc_GI4Z_6650_MONOMER, MetaCyc_GI4Z_6655_MONOMER, MetaCyc_GI4Z_6672_MONOMER, MetaCyc_GI4Z_6791_MONOMER, MetaCyc_GI4Z_6897_MONOMER, MetaCyc_GI4Z_6909_MONOMER, MetaCyc_GI4Z_6918_MONOMER, MetaCyc_GI4Z_6920_MONOMER, MetaCyc_GI4Z_6929_MONOMER, MetaCyc_GI4Z_6942_MONOMER, MetaCyc_GI4Z_3267_MONOMER, MetaCyc_GI4Z_3580_MONOMER, MetaCyc_GI4Z_3636_MONOMER, MetaCyc_GI4Z_3776_MONOMER, MetaCyc_GI4Z_3933_MONOMER, MetaCyc_GI4Z_3959_MONOMER, MetaCyc_GI4Z_4315_MONOMER, MetaCyc_GI4Z_4515_MONOMER, MetaCyc_GI4Z_4612_MONOMER, MetaCyc_GI4Z_4727_MONOMER, MetaCyc_GI4Z_4774_MONOMER, MetaCyc_GI4Z_4910_MONOMER, MetaCyc_GI4Z_5023_MONOMER, MetaCyc_GI4Z_5518_MONOMER, MetaCyc_GI4Z_10_MONOMER, MetaCyc_GI4Z_1315_MONOMER, MetaCyc_GI4Z_2133_MONOMER, MetaCyc_GI4Z_2224_MONOMER, Bphy_1470, Bphy_1848, Bphy_3759, Bphy_3760, Bphy_6075, Bphy_6076, Bphy_7029, Bphy_7030, Bphy_7491, Bphy_7509, Bphy_2021, Bphy_2022, Bphy_2084, Bphy_3016, Bphy_5007, Bphy_1468, Bphy_1469, Bphy_1719, Bphy_3758, Bphy_5354, Bphy_6077, Bphy_7031, MetaCyc_GI4Z_5173_MONOMER, MetaCyc_GI4Z_6154_MONOMER, MetaCyc_GI4Z_7107_MONOMER, MetaCyc_GI4Z_3834_MONOMER, MetaCyc_GI4Z_1507_MONOMER, Bphy_0460, Bphy_1423, Bphy_1099, Bphy_1321, MetaCyc_GI4Z_466_MONOMER, Bphy_1720, Bphy_1721, Bphy_6318, Bphy_0030, Bphy_2180, Bphy_5925, MetaCyc_GI4Z_31_MONOMER, Bphy_0795, Bphy_1941, MetaCyc_GI4Z_809_MONOMER, Bphy_4358, MetaCyc_GI4Z_1345_MONOMER, Bphy_0178, Bphy_0970, Bphy_0975, Bphy_1030, Bphy_1703, Bphy_4497, Bphy_4922, Bphy_4941, Bphy_0304, Bphy_2017, MetaCyc_GI4Z_2067_MONOMER, MetaCyc_GI4Z_308_MONOMER, Bphy_7741, MetaCyc_GI4Z_7818_MONOMER, Bphy_3511, Bphy_4538, Bphy_3685, Bphy_6206, MetaCyc_GI4Z_6284_MONOMER, Bphy_3686, MetaCyc_GI4Z_3756_MONOMER, MetaCyc_GI4Z_1352_MONOMER, MetaCyc_GI4Z_1125_MONOMER, Bphy_0401, Bphy_4478, MetaCyc_GI4Z_406_MONOMER, Bphy_2429, MetaCyc_GI4Z_2479_MONOMER, Bphy_2513, Bphy_0870, MetaCyc_GI4Z_6700_MONOMER, MetaCyc_GI4Z_890_MONOMER, Bphy_2604, Bphy_2869, MetaCyc_GI4Z_4432_MONOMER, MetaCyc_GI4Z_2443_MONOMER, MetaCyc_GI4Z_2656_MONOMER, MetaCyc_GI4Z_2937_MONOMER, Bphy_1372, Bphy_6610, MetaCyc_GI4Z_6688_MONOMER, MetaCyc_GI4Z_1403_MONOMER, Bphy_3174, Bphy_5095, Bphy_5492, Bphy_1850, Bphy_1938, Bphy_4939, Bphy_5127, Bphy_7028, Bphy_5077, MetaCyc_GI4Z_5155_MONOMER, Bphy_4273, Bphy_1388, Bphy_2629, Bphy_2630, Bphy_4377, Bphy_0166, Bphy_3184, Bphy_6567, Bphy_4125, MetaCyc_GI4Z_7106_MONOMER, MetaCyc_GI4Z_1982_MONOMER, Bphy_4361, Bphy_4362, Bphy_4363, Bphy_4364, Bphy_5586, Bphy_5587, Bphy_5588, Bphy_5589, MetaCyc_GI4Z_6452_MONOMER, MetaCyc_GI4Z_2682_MONOMER

Subsystem: Pyruvate metabolism